The Consensus Genome-Scale Metabolic Model of Yeast (hongzhonglu/digital_cell_course): Phenylalanine metabolism
Organism: Saccharomyces cerevisiae S288C
5 reactions and 9 genes.

1. aldehyde dehydrogenase (2-phenylethanol, NAD) (r_0169), EC 1.1.1.-, 1.1.1.1, 1.1.1.284
   H+ + NADH + phenylacetaldehyde → 2-phenylethanol + NAD  (cytoplasm)
   Genes: ADH5 [YBR145W] or SFA1 [YDL168W] or ADH1 [YOL086C]
   Evidence: PMID 12702265

2. aldehyde dehydrogenase (2-phenylethanol, NAD) (r_0170), EC 1.1.1.1
   H+ + NADH + phenylacetaldehyde → 2-phenylethanol + NAD  (mitochondrion)
   Genes: ADH4 [YGL256W] or ADH3 [YMR083W]
   Evidence: PMID 12499363

3. aldehyde dehydrogenase (2-phenylethanol, NADP) (r_0171), EC 1.1.1.2
   H+ + NADPH + phenylacetaldehyde → 2-phenylethanol + NADP(+)  (cytoplasm)
   Genes: ADH7 [YCR105W] or ADH6 [YMR318C]
   Evidence: PMID 11742541, 12423374

4. aldehyde dehydrogenase (phenylacetaldehyde, NAD) (r_0185), EC 1.2.1.3
   H2O + NAD + phenylacetaldehyde → 2 H+ + NADH + phenylacetic acid  (cytoplasm)
   Genes: ALD3 [YMR169C] or ALD2 [YMR170C]
   Evidence: PMID 8801420

5. R06790 (r_4568)
   H+ + phenylacetic acid → 4-hydroxyphenyl acetate  (cytoplasm)
   Note: metabolites observed in metabolomics data (PR #156) | MetaNetX ID curated (PR #220)